One subsystem of AGORA2 Enterococcus faecalis B653, a genome-scale metabolic model of Enterococcus faecalis B653, version 2.01: 64 reactions and 30 genes.

reaction | equation | compartment | EC | gene rule | PMID
CDP-glycerol polyglycerophosphate glycerophosphotransferase | N-Acetyl-beta-D-mannosaminyl-1,4-N-acetyl-D- glucosaminyldiphosphoundecaprenol + 45 CDPglycerol ⇌ 45 CMP + 45 H+ + Prenol-45n teichoic acid | cytosol | - | WOQ_RS12485 and WOQ_RS07770 | -
D-alanine-polyphosphoribitol ligase | 45 D-alanine + 45 ATP + Prenol-45n teichoic acid → 45 AMP + 45 H2O + 45 Diphosphate + Prenol-45n teichoic acid-alanine substituted | cytosol | - | WOQ_RS13745 and WOQ_RS13730 and WOQ_RS13740 and WOQ_RS13735 | -
Teichoic acid D-alanine substituted export | Peptidoglycan polymer (n-1 subunits) + Prenol-45n teichoic acid-alanine substituted ⇌ glycerol teichoic acid (n=45), linked, D-ala substituted + Undecaprenyl phosphate | cytosol | - | (WOQ_RS11575 or WOQ_RS12455) and (WOQ_RS11580 or WOQ_RS12450) | -
UDP-N-acetylglucosamine:undecaprenylphosphate N-acetylglucosamine -1-phosphate transferase | UDP-N-acetyl-alpha-D-glucosamine(2-) + Undecaprenyl phosphate → UMP + Undecaprenyl diphospho N-acetyl-glucosamine | cytosol | 2.7.8.33 | WOQ_RS11635 | -
Minor teichoic acid synthesis (n=30) | H2O + 30 UDP-N-acetyl-D-galactosamine(2-) + 30 UDPglucose ⇌ minor teichoic acid (acetylgalactosamine glucose phosphate, n=30) + 30 UDP + 30 UMP | cytosol | - | - | -
phospho-N-acetylmuramoyl-pentapeptide-transferase (gamma-glutamate) | UDP-N-acetylmuramoyl-L-alanyl-gamma-D-glutamyl-L-lysyl-D-alanyl-D-alanine + Undecaprenyl phosphate → Undecaprenyl-diphospho-N-acetylmuramoyl-L-alanyl-gamma-D-glutamyl-L-lysyl-D-alanyl-D-alanine + UMP | cytosol | 2.7.8.13 | WOQ_RS06810 | -
UDP-N-acetylglucosamine-N-acetylmuramyl-(pentapeptide)pyrophosphoryl-undecaprenol N-acetylglucosamine transferase | Undecaprenyl-diphospho-N-acetylmuramoyl-L-alanyl-gamma-D-glutamyl-L-lysyl-D-alanyl-D-alanine + UDP-N-acetyl-alpha-D-glucosamine(2-) → H+ + Undecaprenyl-diphospho-N-acetylmuramoyl-(N-acetylglucosamine)-L-alanyl-gamma-D-glutamyl-L-lysyl-D-alanyl-D-alanine + UDP | cytosol | 2.4.1.227 | WOQ_RS06820 | -
glutamine synthetase (uaaGgla) | ATP + Ammonium + Undecaprenyl-diphospho-N-acetylmuramoyl-(N-acetylglucosamine)-L-alanyl-gamma-D-glutamyl-L-lysyl-D-alanyl-D-alanine → ADP + H+ + phosphate + Undecaprenyl-diphospho-N-acetylmuramoyl-(N-acetylglucosamine)-L-alanyl-D-isoglutaminyl-L-lysyl-D-alanyl-D-alanine | cytosol | 6.3.1.2 | WOQ_RS11470 | -
phospho-N-acetylmuramoyl-pentapeptide-transferase (meso-2,6-diaminopimelate) | Undecaprenyl phosphate + UDP-N-acetylmuramoyl-L-alanyl-D-glutamyl-meso-2,6-diaminopimeloyl-D-alanyl-D-alanine → Undecaprenyl-diphospho-N-acetylmuramoyl-L-alanyl-D-glutamyl-meso-2,6-diaminopimeloyl-D-alanyl-D-alanine + UMP | cytosol | 2.7.8.13 | WOQ_RS06810 | -
UDP-N-acetylglucosamine-N-acetylmuramyl-(pentapeptide)pyrophosphoryl-undecaprenol N-acetylglucosamine transferase | UDP-N-acetyl-alpha-D-glucosamine(2-) + Undecaprenyl-diphospho-N-acetylmuramoyl-L-alanyl-D-glutamyl-meso-2,6-diaminopimeloyl-D-alanyl-D-alanine → H+ + Undecaprenyl-diphospho-N-acetylmuramoyl-(N-acetylglucosamine)-L-ala-D-glu-meso-2,6-diaminopimeloyl-D-ala-D-ala + UDP | cytosol | 2.4.1.227 | WOQ_RS06820 | -
glutamine synthetase (uaagmda) | ATP + Ammonium + Undecaprenyl-diphospho-N-acetylmuramoyl-(N-acetylglucosamine)-L-ala-D-glu-meso-2,6-diaminopimeloyl-D-ala-D-ala → ADP + H+ + phosphate + Undecaprenyl-diphospho-N-acetylmuramoyl-(N-acetylglucosamine)-L-alanyl-D-glutaminyl-meso-2,6-diaminopimeloyl-D-alanyl-D-alanine | cytosol | 6.3.1.2 | WOQ_RS11470 | -
Peptidoglycan subunit synthesis | Peptidoglycan polymer (n-1 subunits) + H+ + Undecaprenyl-diphospho-N-acetylmuramoyl-(N-acetylglucosamine)-L-ala-D-glu-meso-2,6-diaminopimeloyl-D-ala-D-ala → Peptidoglycan polymer (n subunits) + CO2 + Undecaprenyl diphosphate | cytosol | - | WOQ_RS05290 or WOQ_RS07650 or WOQ_RS10215 | -
undecaprenyl-diphosphatase | H2O + Undecaprenyl diphosphate → H+ + phosphate + Undecaprenyl phosphate | cytosol | 3.6.1.27 | WOQ_RS12245 | -
Teichoic acid glucose substituted export | Peptidoglycan polymer (n-1 subunits) + Prenol-45n teichoic acid-glucose substituted ⇌ glycerol teichoic acid (n=45), linked, glucose substituted + Undecaprenyl phosphate | cytosol | - | (WOQ_RS12455 or WOQ_RS11575) and (WOQ_RS12450 or WOQ_RS11580) | -
Teichoic acid unsubstituted export | Peptidoglycan polymer (n-1 subunits) + Prenol-45n teichoic acid ⇌ glycerol teichoic acid (n=45), linked, unsubstituted + Undecaprenyl phosphate | cytosol | - | (WOQ_RS12450 or WOQ_RS11580) and (WOQ_RS12455 or WOQ_RS11575) | -
Polyglycerol-phosphate alpha-glucosyltransferase | Prenol-45n teichoic acid + 45 UDPglucose ⇌ 45 H+ + Prenol-45n teichoic acid-glucose substituted + 45 UDP | cytosol | - | - | -
Ethanolamine ammonia-lyase | Ethanolamine → Acetaldehyde + Ammonium | cytosol | 4.3.1.7 | WOQ_RS09695 or WOQ_RS09690 | -
glucosamine-1-phosphate N-acetyltransferase | Acetyl-CoA + D-Glucosamine 1-phosphate → N-Acetyl-D-glucosamine 1-phosphate + CoA + H+ | cytosol | 2.3.1.157 | 1169309.3.89_5_4.peg | -
glutamine synthetase (uaaAgld) | ATP + Ammonium + Undecaprenyl-diphospho-N-acetylmuramoyl-(N-acetylglucosamine)-L-alanyl-D-glutamyl-L-lysyl-D-alanyl-D-alanine → ADP + H+ + phosphate + Undecaprenyl-diphospho-N-acetylmuramoyl-(N-acetylglucosamine)-L-alanyl-D-glutaminyl-L-lysyl-D-alanyl-D-alanine | cytosol | 6.3.1.2 | WOQ_RS11470 | -
Hexadecanoyl(palmitoyl)-glycerol-3-phosphate O-acyltransferase | Glycerol 3-phosphate + fa6coa,Iso-C16:0 CoA Isohexadecanoyl-CoA ⇌ 1-hexadecanoyl-sn-glycerol 3-phosphate + CoA | cytosol | - | WOQ_RS15600 and unknown gene | -
isoheptadecanoyl-UDP-glucosyltransferase (monoglucosyl) | 1,2-Diisoheptadecanoyl-sn-glycerol + UDPglucose ⇌ H+ + Monoglucosyl-1,2 diisoheptadecanoylglycerol + UDP | cytosol | - | - | -
isoheptadecanoyl-UDP-glucosyltransferase (diglucosyl) | Monoglucosyl-1,2 diisoheptadecanoylglycerol + UDPglucose ⇌ Diglucosyl-1,2 diisoheptadecanoylglycerol + H+ + UDP | cytosol | - | - | -
isoheptadecanoyl-lipoteichoic acid synthesis (n=24), linked, unsubstituted | 24 CDPglycerol + Diglucosyl-1,2 diisoheptadecanoylglycerol ⇌ 24 CMP + 24 H+ + Isoheptadecanoyllipoteichoic acid (n=24), linked, unsubstituted | cytosol | 2.7.8.12 | WOQ_RS12485 | -
Isoheptadecanoyl-lipoteichoic acid synthesis n=24 linked glucose substituted | Isoheptadecanoyllipoteichoic acid (n=24), linked, unsubstituted + 24 UDPglucose ⇌ 24 H+ + Isoheptadecanoyllipoteichoic acid (n=24), linked, glucose substituted + 24 UDP | cytosol | - | - | -
Isoheptadecanoyl-lipoteichoic acid synthesis n=24 unlinked D-alanine substituted | 24 D-alanine + 24 ATP + Isoheptadecanoyllipoteichoic acid (n=24), linked, unsubstituted → 24 AMP + 24 H2O + Isoheptadecanoyllipoteichoic acid (n=24), linked, D-alanine substituted + 24 Diphosphate | cytosol | - | WOQ_RS13730 | -
isoheptadecanoyl-lipoteichoic acid synthesis (n=24), linked, N-acetylglucosamine substituted | Isoheptadecanoyllipoteichoic acid (n=24), linked, unsubstituted + 24 UDP-N-acetyl-alpha-D-glucosamine(2-) ⇌ 24 H+ + Isoheptadecanoyllipoteichoic acid (n=24), linked, N-acetyl-D-glucosamine + 24 UDP | cytosol | 2.7.8.- | WOQ_RS11635 | -
phosphoglucosamine mutase | D-Glucosamine 1-phosphate ⇌ D-Glucosamine 6-phosphate | cytosol | 5.4.2.10 | 1169309.3.1634_3.peg or 1169309.3.1778_3.peg or 1169309.3.421_3.peg | -
Stearoyl-glycerol-3-phosphate O-acyltransferase | Glycerol 3-phosphate + Stearoyl-CoA (n-C18:0CoA) → 1-octadecanoyl-sn-glycerol 3-phosphate + CoA | cytosol | - | unknown gene and WOQ_RS15600 | -
Stearoyl-UDP-glucosyltransferase monoglucosyl | 1,2-Diacyl-sn-glycerol (dioctadecanoyl, n-C18:0) + UDPglucose → H+ + Monoglucosyl-1,2 distearoylglycerol + UDP | cytosol | - | - | -
Stearoyl-UDP-glucosyltransferase diglucosyl | Monoglucosyl-1,2 distearoylglycerol + UDPglucose → Diglucosyl-1,2 distearoylglycerol + H+ + UDP | cytosol | - | - | -
stearoyl-lipoteichoic acid synthesis (n=24), linked, unsubstituted | 24 CDPglycerol + Diglucosyl-1,2 distearoylglycerol ⇌ 24 CMP + 24 H+ + Stearoyllipoteichoic acid (n=24), linked, unsubstituted | cytosol | 2.7.8.12 | WOQ_RS12485 | -
Stearoyl-lipoteichoic acsd synthesis n=24 linked glucose substituted | Stearoyllipoteichoic acid (n=24), linked, unsubstituted + 24 UDPglucose ⇌ 24 H+ + Stearoyllipoteichoic acid (n=24), linked, glucose substituted + 24 UDP | cytosol | - | - | -
Stearoyl-lipoteichoic acid synthesis n=24 unlinked D-alanine substituted | 24 D-alanine + 24 ATP + Stearoyllipoteichoic acid (n=24), linked, unsubstituted → 24 AMP + 24 H2O + 24 Diphosphate + Stearoyllipoteichoic acid (n=24), linked, D-alanine substituted | cytosol | - | WOQ_RS13730 | -
stearoyl-lipoteichoic acid synthesis (n=24), linked, N-acetylglucosamine substituted | Stearoyllipoteichoic acid (n=24), linked, unsubstituted + 24 UDP-N-acetyl-alpha-D-glucosamine(2-) ⇌ 24 H+ + Stearoyllipoteichoic acid (n=24), linked, N-acetyl-D-glucosamine + 24 UDP | cytosol | 2.7.8.- | WOQ_RS11635 | -
Tetradecanoyl-CoA(myristoyl)-glycerol-3-phosphate O-acyltransferase | Glycerol 3-phosphate + Tetradecanoyl-CoA (n-C14:0CoA) ⇌ 1-tetradecanoyl-sn-glycerol 3-phosphate + CoA | cytosol | - | WOQ_RS15600 and unknown gene | -
DTDP-4-Dehydrorhamnose 3, 5-Epimerase | dTDP-4-dehydro-6-deoxy-alpha-D-glucose(2-) → dTDP-4-dehydro-6-deoxy-L-mannose(2-) | cytosol | 5.1.3.13 | WOQ_RS11610 | -
myristoyl-lipoteichoic acid synthesis (n=24), linked, unsubstituted | 24 CDPglycerol + Diglucosyl-1,2 dimyristoylglycerol ⇌ 24 CMP + 24 H+ + Myristoyllipoteichoic acid (n=24), linked, unsubstituted | cytosol | 2.7.8.12 | WOQ_RS12485 | -
Myristoyl-lipoteichoic acid synthesis n=24 unlinked D-alanine substituted | 24 D-alanine + 24 ATP + Myristoyllipoteichoic acid (n=24), linked, unsubstituted → 24 AMP + 24 H2O + Myristoyllipoteichoic acid (n=24), linked, D-alanine substituted + 24 Diphosphate | cytosol | - | WOQ_RS13730 | -
myristoyl-lipoteichoic acid synthesis (n=24), linked, N-acetylglucosamine substituted | Myristoyllipoteichoic acid (n=24), linked, unsubstituted + 24 UDP-N-acetyl-alpha-D-glucosamine(2-) ⇌ 24 H+ + Myristoyllipoteichoic acid (n=24), linked, N-acetyl-D-glucosamine + 24 UDP | cytosol | 2.7.8.- | WOQ_RS11635 | -
palmitoyl-lipoteichoic acid synthesis (n=24), linked, unsubstituted | 24 CDPglycerol + Diglucosyl-1,2 dipalmitoylglycerol ⇌ 24 CMP + 24 H+ + Palmitoyllipoteichoic acid (n=24), linked, unsubstituted | cytosol | 2.7.8.12 | WOQ_RS12485 | -
Palmitoyl-lipoteichoic acid synthesis n=24 unlinked D-alanine substituted | 24 D-alanine + 24 ATP + Palmitoyllipoteichoic acid (n=24), linked, unsubstituted → 24 AMP + 24 H2O + Palmitoyllipoteichoic acid (n=24), linked, D-alanine substituted + 24 Diphosphate | cytosol | - | WOQ_RS13730 | -
palmitoyl-lipoteichoic acid synthesis (n=24), linked, N-acetylglucosamine substituted | Palmitoyllipoteichoic acid (n=24), linked, unsubstituted + 24 UDP-N-acetyl-alpha-D-glucosamine(2-) ⇌ 24 H+ + Palmitoyllipoteichoic acid (n=24), linked, N-acetyl-D-glucosamine + 24 UDP | cytosol | 2.7.8.- | WOQ_RS11635 | -
anteisopentadecanoyl-lipoteichoic acid synthesis (n=24), linked, unsubstituted | 24 CDPglycerol + Diglucosyl-1,2 dianteisopentadecanoylglycerol ⇌ Anteisopentadecanoyllipoteichoic acid (n=24), linked, unsubstituted + 24 CMP + 24 H+ | cytosol | 2.7.8.12 | WOQ_RS12485 | -
Anteisopentadecanoyl-lipoteichoic acid synthesis n=24 unlinked D-alanine substituted | Anteisopentadecanoyllipoteichoic acid (n=24), linked, unsubstituted + 24 D-alanine + 24 ATP → Anteisopentadecanoyllipoteichoic acid (n=24), linked, D-alanine substituted + 24 AMP + 24 H2O + 24 Diphosphate | cytosol | - | WOQ_RS13730 | -
anteisopentadecanoyl-lipoteichoic acid synthesis (n=24), linked, N-acetylglucosamine substituted | Anteisopentadecanoyllipoteichoic acid (n=24), linked, unsubstituted + 24 UDP-N-acetyl-alpha-D-glucosamine(2-) ⇌ Anteisopentadecanoyllipoteichoic acid (n=24), linked, N-acetyl-D-glucosamine + 24 H+ + 24 UDP | cytosol | 2.7.8.- | WOQ_RS11635 | -
anteisoheptadecanoyl-lipoteichoic acid synthesis (n=24), linked, unsubstituted | 24 CDPglycerol + Diglucosyl-1,2 dianteisoheptadecanoylglycerol ⇌ Anteisoheptadecanoyllipoteichoic acid (n=24), linked, unsubstituted + 24 CMP + 24 H+ | cytosol | 2.7.8.12 | WOQ_RS12485 | -
Anteisoheptadecanoyl-lipoteichoic acid synthesis n=24 linked glucose substituted | Anteisoheptadecanoyllipoteichoic acid (n=24), linked, unsubstituted + 24 UDPglucose ⇌ Anteisoheptadecanoyllipoteichoic acid (n=24), linked, glucose substituted + 24 H+ + 24 UDP | cytosol | - | - | -
Anteisoheptadecanoyl-lipoteichoic acid synthesis n=24 unlinked D-alanine substituted | Anteisoheptadecanoyllipoteichoic acid (n=24), linked, unsubstituted + 24 D-alanine + 24 ATP → Anteisoheptadecanoyllipoteichoic acid (n=24), linked, D-alanine substituted + 24 AMP + 24 H2O + 24 Diphosphate | cytosol | - | WOQ_RS13730 | -
anteisoheptadecanoyl-lipoteichoic acid synthesis (n=24), linked, N-acetylglucosamine substituted | Anteisoheptadecanoyllipoteichoic acid (n=24), linked, unsubstituted + 24 UDP-N-acetyl-alpha-D-glucosamine(2-) ⇌ Anteisoheptadecanoyllipoteichoic acid (n=24), linked, N-acetyl-D-glucosamine + 24 H+ + 24 UDP | cytosol | 2.7.8.- | WOQ_RS11635 | -
isotetradecanoyl-lipoteichoic acid synthesis (n=24), linked, unsubstituted | 24 CDPglycerol + Diglucosyl-1,2 diisotetradecanoylglycerol ⇌ 24 CMP + 24 H+ + Isotetradecanoyllipoteichoic acid (n=24), linked, unsubstituted | cytosol | 2.7.8.12 | WOQ_RS12485 | -
Isotetradecanoyl-lipoteichoic acid synthesis n=24 unlinked D-alanine substituted | 24 D-alanine + 24 ATP + Isotetradecanoyllipoteichoic acid (n=24), linked, unsubstituted → 24 AMP + 24 H2O + Isotetradecanoyllipoteichoic acid (n=24), linked, D-alanine substituted + 24 Diphosphate | cytosol | - | WOQ_RS13730 | -
isotetradecanoyl-lipoteichoic acid synthesis (n=24), linked, N-acetylglucosamine substituted | Isotetradecanoyllipoteichoic acid (n=24), linked, unsubstituted + 24 UDP-N-acetyl-alpha-D-glucosamine(2-) ⇌ 24 H+ + Isotetradecanoyllipoteichoic acid (n=24), linked, N-acetyl-D-glucosamine + 24 UDP | cytosol | 2.7.8.- | WOQ_RS11635 | -
isopentadecanoyl-lipoteichoic acid synthesis (n=24), linked, unsubstituted | 24 CDPglycerol + Diglucosyl-1,2 diisopentadecanoylglycerol ⇌ 24 CMP + 24 H+ + Isopentadecanoyllipoteichoic acid (n=24), linked, unsubstituted | cytosol | 2.7.8.12 | WOQ_RS12485 | -
Isopentadecanoyl-lipoteichoic acid synthesis n=24 unlinked D-alanine substituted | 24 D-alanine + 24 ATP + Isopentadecanoyllipoteichoic acid (n=24), linked, unsubstituted → 24 AMP + 24 H2O + Isopentadecanoyllipoteichoic acid (n=24), linked, D-alanine substituted + 24 Diphosphate | cytosol | - | WOQ_RS13730 | -
isopentadecanoyl-lipoteichoic acid synthesis (n=24), linked, N-acetylglucosamine substituted | Isopentadecanoyllipoteichoic acid (n=24), linked, unsubstituted + 24 UDP-N-acetyl-alpha-D-glucosamine(2-) ⇌ 24 H+ + Isopentadecanoyllipoteichoic acid (n=24), linked, N-acetyl-D-glucosamine + 24 UDP | cytosol | 2.7.8.- | WOQ_RS11635 | -
isohexadecanoyl-lipoteichoic acid synthesis (n=24), linked, unsubstituted | 24 CDPglycerol + Diglucosyl-1,2 diisohexadecanoylglycerol ⇌ 24 CMP + 24 H+ + Isohexadecanoyllipoteichoic acid (n=24), linked, unsubstituted | cytosol | 2.7.8.12 | WOQ_RS12485 | -
Isohexadecanoyl-lipoteichoic acid synthesis n=24 unlinked D-alanine substituted | 24 D-alanine + 24 ATP + Isohexadecanoyllipoteichoic acid (n=24), linked, unsubstituted → 24 AMP + 24 H2O + Isohexadecanoyllipoteichoic acid (n=24), linked, D-alanine substituted + 24 Diphosphate | cytosol | - | WOQ_RS13730 | -
isohexadecanoyl-lipoteichoic acid synthesis (n=24), linked, N-acetylglucosamine substituted | Isohexadecanoyllipoteichoic acid (n=24), linked, unsubstituted + 24 UDP-N-acetyl-alpha-D-glucosamine(2-) ⇌ 24 H+ + Isohexadecanoyllipoteichoic acid (n=24), linked, N-acetyl-D-glucosamine + 24 UDP | cytosol | 2.7.8.- | WOQ_RS11635 | -
UDP-N-acetylenolpyruvoylglucosamine reductase | H+ + NADPH + UDP-N-acetyl-3-O-(1-carboxyvinyl)-D-glucosamine → NADP+ + UDP-N-acetylmuramate | cytosol | 1.1.1.158 | WOQ_RS13670 | -
UDP-N-acetylmuramoyl-L-alanine synthetase | L-alanine + ATP + UDP-N-acetylmuramate → ADP + H+ + phosphate + UDP-N-acetylmuramoyl-L-alanine | cytosol | 6.3.2.8 | WOQ_RS10855 | -
UDP-N-acetylmuramoyl-L-alanyl-D-glutamate synthetase | ATP + D-Glutamate + UDP-N-acetylmuramoyl-L-alanine → ADP + H+ + phosphate + UDP-N-acetylmuramoyl-L-alanyl-D-glutamate | cytosol | 6.3.2.9 | WOQ_RS06815 | -
UDP-N-acetylmuramoyl-L-alanyl-D-glutamyl-meso-2,6-diaminopimelate synthetase | meso-2,6-Diaminoheptanedioate + ATP + UDP-N-acetylmuramoyl-L-alanyl-D-glutamate → ADP + H+ + phosphate + UDP-N-acetylmuramoyl-L-alanyl-D-gamma-glutamyl-meso-2,6-diaminopimelate | cytosol | 6.3.2.13 | - | -
UDP-N-acetylmuramoyl-L-alanyl-D-glutamyl-meso-2,6-diaminopimeloyl-D-alanyl-D-alanine synthetase | D-Alanyl-D-alanine + ATP + UDP-N-acetylmuramoyl-L-alanyl-D-gamma-glutamyl-meso-2,6-diaminopimelate → ADP + H+ + phosphate + UDP-N-acetylmuramoyl-L-alanyl-D-glutamyl-meso-2,6-diaminopimeloyl-D-alanyl-D-alanine | cytosol | 6.3.2.15 | - | -
Undecaprenyl diphosphate synthase | Farnesyl diphosphate + 8 Isopentenyl diphosphate → 8 Diphosphate + Undecaprenyl diphosphate | cytosol | 2.5.1.31 | WOQ_RS12495 | -

Subsystem: Cell wall biosynthesis